One subsystem of Path2Models BMID000000140723, a genome-scale metabolic model of Salmonella dublin (strain CT_02021853): 34 reactions and 61 genes.
The model assigns no subsystems; reactions are grouped by the KEGG pathway of their KEGG reaction, so a group may be only a fragment of its pathway. Arrows are two-way because the pipeline did not curate directions.

1. isocitrate hydro-lyase (cis-aconitate-forming), EC 4.2.1.3
   H2O + cis-aconitate(3-) <=> isocitrate(3-)  (intracellular)
   Genes: SeD_A0172 or SeD_A1618

2. isocitrate glyoxylate-lyase (succinate-forming), EC 4.1.3.1
   isocitrate(3-) <=> succinate(2-) + glyoxylate  (intracellular)
   Genes: SeD_A4593

3. acetyl-CoA:glyoxylate C-acetyltransferase (thioester-hydrolysing, carboxymethyl-forming), EC 2.3.3.9, 4.1.3.2
   H2O + acetyl-CoA(4-) + glyoxylate <=> H(+) + CoA + (S)-malate  (intracellular)
   Genes: SeD_A4592 or MetaCyc_GH9O_5165_MONOMER

4. (S)-malate:NAD+ oxidoreductase, EC 1.1.1.299, 1.1.1.37, 1.1.1.38
   H(+) + NADH(2-) + oxaloacetate <=> NAD(+) + (S)-malate  (intracellular)
   Genes: SeD_A3719

5. (S)-Malate:CoA ligase (ADP-forming), EC 6.2.1.9
   CoA + ATP + (S)-malate <=> (S)-malyl-CoA + ADP + phosphate  (intracellular)
   Genes: MetaCyc_GH9O_2790_MONOMER

6. (3S)-3-carboxy-3-hydroxypropanoyl-CoA glyoxylate-lyase (acetyl-CoA-forming), EC 4.1.3.24
   acetyl-CoA(4-) + glyoxylate <=> (S)-malyl-CoA  (intracellular)

7. D-Glycerate:NAD+ 2-oxidoreductase, EC 1.1.1.26, 1.1.1.29, 1.1.1.79, 1.1.1.81
   H(+) + NADH(2-) + 3-hydroxypyruvate <=> D-glycerate + NAD(+)  (intracellular)
   Genes: SeD_A2239

8. ATP:(R)-glycerate 3-phosphotransferase, EC 2.7.1.31
   H(+) + 3-phospho-D-glycerate + ADP <=> D-glycerate + ATP  (intracellular)
   Genes: SeD_A0573 or SeD_A2858 or SeD_A3279 or MetaCyc_GH9O_3032_MONOMER

9. D-Glycerate:NADP+ 2-oxidoreductase, EC 1.1.1.79, 1.1.1.81, 1.1.1.92
   H(+) + 3-hydroxypyruvate + NADPH <=> D-glycerate + NADP(+)  (intracellular)
   Genes: SeD_A2239

10. (R)-Glycerate:NAD+ oxidoreductase, EC 1.1.1.-, 1.1.1.60
   H(+) + NADH(2-) + 2-hydroxy-3-oxopropanoate <=> D-glycerate + NAD(+)  (intracellular)
   Genes: SeD_A0568 or SeD_A3607 or MetaCyc_GH9O_4044_MONOMER

11. (R)-Glycerate:NADP+ oxidoreductase, EC 1.1.1.60
   H(+) + 2-hydroxy-3-oxopropanoate + NADPH <=> D-glycerate + NADP(+)  (intracellular)
   Genes: SeD_A0568 or SeD_A3607 or MetaCyc_GH9O_4044_MONOMER

12. glycolate:NADP+ oxidoreductase, EC 1.1.1.26, 1.1.1.79
   H(+) + NADPH + glyoxylate <=> glycolate + NADP(+)  (intracellular)
   Genes: SeD_A2239

13. 2-Phosphoglycolate phosphohydrolase, EC 3.1.3.18
   H2O + 2-phosphonatoglycolate(3-) <=> glycolate + phosphate  (intracellular)
   Genes: SeD_A3850 or MetaCyc_GH9O_4322_MONOMER

14. Glycolate:oxygen 2-oxidoreductase, EC 1.1.3.-, 1.1.3.15
   hydrogen peroxide + glyoxylate <=> glycolate + dioxygen  (intracellular)
   Genes: SeD_A2239

15. Glycolate:NAD+ oxidoreductase, EC 1.1.1.26, 1.1.1.29, 1.1.1.79
   H(+) + NADH(2-) + glyoxylate <=> glycolate + NAD(+)  (intracellular)
   Genes: SeD_A2239

16. glycolate:acceptor 2-oxidoreductase, EC 1.1.99.14
   AH2 + glyoxylate <=> glycolate + an oxidized electron acceptor  (intracellular)
   Genes: SeD_A2239 or MetaCyc_GH9O_696_MONOMER

17. Formate:NAD+ oxidoreductase, EC 1.2.1.2
   formate + NAD(+) <=> NADH(2-) + CO(2)  (intracellular)
   Genes: SeD_A1774 or SeD_A1775 or SeD_A4426 or SeD_A4427 or MetaCyc_GH9O_3533_MONOMER

18. glyoxylate carboxy-lyase (dimerizing; tartronate-semialdehyde-forming), EC 4.1.1.47
   H(+) + 2 glyoxylate <=> CO(2) + 2-hydroxy-3-oxopropanoate  (intracellular)
   Genes: SeD_A0566 or MetaCyc_GH9O_3039_MONOMER

19. hydroxypyruvate aldose-ketose-isomerase, EC 5.3.1.22
   3-hydroxypyruvate <=> 2-hydroxy-3-oxopropanoate  (intracellular)
   Genes: SeD_A0567 or MetaCyc_GH9O_3038_MONOMER

20. glycine synthase, EC 1.4.4.2, 1.8.1.4, 2.1.2.10
   glycine + (6S)-5,6,7,8-tetrahydrofolate + NAD(+) <=> NADH(2-) + CO(2) + NH4(+) + (6R)-5,10-methylenetetrahydrofolate  (intracellular)
   Genes: SeD_A3391 or SeD_A3392 or MetaCyc_GH9O_3794_MONOMER

21. 5,10-Methylenetetrahydrofolate:glycine hydroxymethyltransferase, EC 2.1.2.1
   (6R)-5,10-methylenetetrahydrofolate + H2O + glycine <=> L-serine + (6S)-5,6,7,8-tetrahydrofolate  (intracellular)
   Genes: SeD_A2930 or SeD_A4508 or SeD_A3392 or MetaCyc_GH9O_373_MONOMER or MetaCyc_GH9O_2587_MONOMER

22. L-Serine:glyoxylate aminotransferase, EC 2.6.1.45
   L-serine + glyoxylate <=> glycine + 3-hydroxypyruvate  (intracellular)
   Genes: SeD_A2930 or SeD_A4508

23. 10-Formyltetrahydrofolate amidohydrolase, EC 3.5.1.10
   H2O + 10-formyltetrahydrofolate(2-) <=> H(+) + formate + (6S)-5,6,7,8-tetrahydrofolate  (intracellular)
   Genes: SeD_A1572 or MetaCyc_GH9O_1482_MONOMER

24. N-Formyl-L-glutamate amidohydrolase, EC 3.5.1.68
   formate + L-glutamate <=> N-formyl-L-glutamate(2-) + H2O  (intracellular)

25. 1,2-Ethanediol:NAD+ oxidoreductase, EC 1.1.1.77
   H(+) + NADH(2-) + glycolaldehyde <=> ethylene glycol + NAD(+)  (intracellular)
   Genes: SeD_A3296

26. L-Glutamate:ammonia ligase (ADP-forming), EC 6.3.1.2
   H(+) + L-glutamine zwitterion + ADP + phosphate <=> NH4(+) + ATP + L-glutamate  (intracellular)
   Genes: SeD_A4396 or SeD_A1810 or MetaCyc_GH9O_4960_MONOMER

27. L-glutamate:ferredoxin oxidoreductase (transaminating), EC 1.4.7.1
   2 H(+) + 2 reduced ferredoxin + 2-oxoglutarate + L-glutamine zwitterion <=> 2 oxidized ferredoxin + 2 L-glutamate  (intracellular)
   Genes: MetaCyc_GH9O_4143_MONOMER or MetaCyc_GH9O_4144_MONOMER

28. hydrogen-peroxide:hydrogen-peroxide oxidoreductase, EC 1.11.1.21, 1.11.1.6
   2 H2O + dioxygen <=> 2 hydrogen peroxide  (intracellular)
   Genes: SeD_A2026 or MetaCyc_GH9O_2019_MONOMER

29. 4-hydroxy-2-oxoglutarate glyoxylate-lyase (pyruvate-forming), EC 4.1.1.3, 4.1.2.14, 4.1.3.16
   pyruvate + glyoxylate <=> 4-hydroxy-2-oxoglutarate(2-)  (intracellular)
   Genes: SeD_A1365

30. citrate hydro-lyase (cis-aconitate-forming), EC 4.2.1.3, 4.2.1.4
   H2O + cis-aconitate(3-) <=> citrate  (intracellular)
   Genes: SeD_A0172 or SeD_A1618 or MetaCyc_GH9O_196_MONOMER or MetaCyc_GH9O_1536_MONOMER

31. acetyl-CoA:oxaloacetate C-acetyltransferase (thioester-hydrolysing), EC 2.3.3.1, 2.3.3.3, 4.1.3.7
   H2O + acetyl-CoA(4-) + oxaloacetate <=> H(+) + CoA + citrate  (intracellular)
   Genes: SeD_A0825 or SeD_A0064 or SeD_A0065 or SeD_A0066 or SeD_A0721 or SeD_A0722 or SeD_A0723 or SeD_A3464 or MetaCyc_GH9O_2799_MONOMER

32. Acetyl-CoA:acetyl-CoA C-acetyltransferase, EC 2.3.1.16, 2.3.1.9
   CoA + acetoacetyl-CoA(4-) <=> 2 acetyl-CoA(4-)  (intracellular)
   Genes: SeD_A3352

33. (R,R)-tartrate hydro-lyase (oxaloacetate-forming), EC 4.2.1.32, 4.2.1.81
   H2O + oxaloacetate <=> L-tartrate  (intracellular)
   Genes: SeD_A3714 or SeD_A3715 or MetaCyc_GH9O_4170_MONOMER or MetaCyc_GH9O_4171_MONOMER

34. (3R)-3-Hydroxybutanoyl-CoA hydro-lyase, EC 1.1.1.36, 4.2.1.55
   H2O + crotonoyl-CoA(4-) <=> (R)-3-hydroxybutanoyl-CoA(4-)  (intracellular)

Genes: SeD_A0172, SeD_A1618, MetaCyc_GH9O_196_MONOMER, MetaCyc_GH9O_1536_MONOMER, SeD_A0825, SeD_A0064, SeD_A0065, SeD_A0066, SeD_A0721, SeD_A0722, SeD_A0723, SeD_A3464, MetaCyc_GH9O_2799_MONOMER, SeD_A3719, SeD_A3352, SeD_A4396, SeD_A1810, MetaCyc_GH9O_4960_MONOMER, SeD_A0573, SeD_A2858, SeD_A3279, MetaCyc_GH9O_3032_MONOMER, SeD_A2930, SeD_A4508, SeD_A3392, MetaCyc_GH9O_373_MONOMER, MetaCyc_GH9O_2587_MONOMER, SeD_A2239, SeD_A4592, MetaCyc_GH9O_5165_MONOMER, SeD_A0567, MetaCyc_GH9O_3038_MONOMER, SeD_A1365, SeD_A4593, SeD_A1572, MetaCyc_GH9O_1482_MONOMER, SeD_A1774, SeD_A1775, SeD_A4426, SeD_A4427, MetaCyc_GH9O_3533_MONOMER, SeD_A3296, SeD_A0568, SeD_A3607, MetaCyc_GH9O_4044_MONOMER, SeD_A0566, MetaCyc_GH9O_3039_MONOMER, SeD_A3714, SeD_A3715, MetaCyc_GH9O_4170_MONOMER, MetaCyc_GH9O_4171_MONOMER, SeD_A3850, MetaCyc_GH9O_4322_MONOMER, SeD_A3391, MetaCyc_GH9O_3794_MONOMER, SeD_A2026, MetaCyc_GH9O_2019_MONOMER, MetaCyc_GH9O_696_MONOMER, MetaCyc_GH9O_4143_MONOMER, MetaCyc_GH9O_4144_MONOMER, MetaCyc_GH9O_2790_MONOMER

Subsystem: Glyoxylate and dicarboxylate metabolism